Terpenoid backbone biosynthesis in Campylobacter jejuni subsp jejuni LMG 9081
Subsystem of AGORA2 Campylobacter jejuni subsp jejuni LMG 9081, a genome-scale metabolic model of Campylobacter jejuni subsp jejuni LMG 9081, version 2.01. It holds 15 reactions and 12 genes.

1. 1-deoxy-D-xylulose 5-phosphate synthase, EC 4.1.3.37
   Glyceraldehyde 3-phosphate + H+ + Pyruvate => CO2 + 1-deoxy-D-xylulose 5-phosphate  (cytosol)
   Genes: 889248.3.324.peg

2. 1-deoxy-D-xylulose reductoisomerase, reversible, EC 1.1.1.267
   1-deoxy-D-xylulose 5-phosphate + H+ + NADPH <=> 2-C-methyl-D-erythritol 4-phosphate + NADP+  (cytosol)
   Genes: CJE139_RS07255 or WP_002884178.1

3. 2-C-methyl-D-erythritol 4-phosphate cytidylyltransferase, EC 2.7.7.60
   2-C-methyl-D-erythritol 4-phosphate + CTP + H+ => 4-(cytidine 5-diphospho)-2-C-methyl-D-erythritol + Diphosphate  (cytosol)
   Genes: WP_002868243.1 or CJE139_RS04890 or CJE139_RS04135

4. 4-(cytidine 5-diphospho)-2-C-methyl-D-erythritol kinase, EC 2.7.1.148
   4-(cytidine 5-diphospho)-2-C-methyl-D-erythritol + ATP => 2-phospho-4-(cytidine 5-diphospho)-2-C-methyl-D-erythritol + ADP + H+  (cytosol)
   Genes: CJE139_RS03445

5. 2-C-methyl-D-erythritol 2,4-cyclodiphosphate synthase, EC 4.6.1.12
   2-phospho-4-(cytidine 5-diphospho)-2-C-methyl-D-erythritol => 2-C-methyl-D-erythritol 2,4-cyclodiphosphate + CMP  (cytosol)
   Genes: CJE139_RS04890

6. 2C-methyl-D-erythritol 2,4 cyclodiphosphate dehydratase, EC 1.17.7.1
   2-C-methyl-D-erythritol 2,4-cyclodiphosphate + NADH => 1-hydroxy-2-methyl-2-(E)-butenyl 4-diphosphate + H2O + NAD+  (cytosol)
   Genes: CJE139_RS05115

7. 1-hydroxy-2-methyl-2-(E)-butenyl 4-diphosphate reductase (dmpp), EC 1.17.1.2
   1-hydroxy-2-methyl-2-(E)-butenyl 4-diphosphate + H+ + NADH => Dimethylallyl diphosphate + H2O + NAD+  (cytosol)
   Genes: WP_002857098.1 or CJE139_RS06635

8. 4-hydroxy-3-methylbut-2-enyl diphosphate reductase (NADP), reversible, EC 1.17.1.2
   1-hydroxy-2-methyl-2-(E)-butenyl 4-diphosphate + H+ + NADPH <=> Dimethylallyl diphosphate + H2O + NADP+  (cytosol)
   Genes: CJE139_RS06635 or WP_002857098.1

9. dimethylallyl-diphosphate:leachianone-G 2-dimethylallyltransferase
   Dimethylallyl diphosphate + Leachianone G <=> Diphosphate + Sophoraflavanone G  (cytosol)
   Genes: CJE139_RS02140

10. 1-hydroxy-2-methyl-2-(E)-butenyl 4-diphosphate reductase (ipdp), EC 1.17.1.2
   1-hydroxy-2-methyl-2-(E)-butenyl 4-diphosphate + H+ + NADH => H2O + Isopentenyl diphosphate + NAD+  (cytosol)
   Genes: CJE139_RS06635 or WP_002857098.1

11. all-trans-Heptaprenyltransferase, EC 2.5.1.90
   all-trans-Heptaprenyl diphosphate + Isopentenyl diphosphate => all-trans-Octaprenyl diphosphate + Diphosphate  (cytosol)

12. trans-hexaprenyltranstransferase, EC 2.5.1.30
   all-trans-Hexaprenyl diphosphate + Isopentenyl diphosphate => all-trans-Heptaprenyl diphosphate + Diphosphate  (cytosol)

13. Hexaprenyl-pyrophosphate-synthase, EC 2.5.1.83
   Farnesyl diphosphate + 3 Isopentenyl diphosphate => all-trans-Hexaprenyl diphosphate + 3 Diphosphate  (cytosol)

14. isopentenyl-diphosphateNAD(P)+ oxidoreductase, EC 1.17.1.2
   1-hydroxy-2-methyl-2-(E)-butenyl 4-diphosphate + H+ + NADPH => H2O + Isopentenyl diphosphate + NADP+  (cytosol)
   Genes: WP_002857098.1 or CJE139_RS06635

15. S-prenyl-L-cysteine:oxygen oxidoreductase
   H2O + O2 + Prenyl-L-cysteine => L-cysteine + Hydrogen peroxide + Prenal  (cytosol)
   Genes: WP_002875505.1